One subsystem of AGORA2 Escherichia coli MP021017 10, a genome-scale metabolic model of Escherichia coli MP021017 10, version 2.01: 19 reactions and 12 genes.

reaction | equation | compartment | EC | gene rule | PMID
8-amino-7-oxononanoate synthase | L-alanine + H+ + Pimeloyl-CoA <-> 8-Amino-7-oxononanoate + CO2 + CoA | cytosol | 2.3.1.47 | - | -
adenosylmethionine-8-amino-7-oxononanoate transaminase | 8-Amino-7-oxononanoate + S-Adenosyl-L-methionine <-> S-Adenosyl-4-methylthio-2-oxobutanoate + 7,8-Diaminononanoate | cytosol | 2.6.1.62 | 1116064.3.1038.peg | -
dethiobiotin synthase | ATP + CO2 + 7,8-Diaminononanoate -> ADP + Dethiobiotin + 3 H+ + phosphate | cytosol | 6.3.3.3 | 1116064.3.1042.peg or 1116064.3.1903.peg | -
Biotin synthase | S-Adenosyl-L-methionine + Dethiobiotin + Sulfur -> Biotin + 5-Deoxyadenosine + H+ + L-methionine | cytosol | 2.8.1.6 | 1116064.3.1039.peg | -
Biotin-amide amidohydrolase | Biotin amide + H2O <-> Biotin + Ammonium | cytosol | - | ECMP02101710_RS01700 or WP_001301272.1 | -
Biotin sulfoxide reductase | d-biotin d-sulfoxide + H+ + NADH -> Biotin + H2O + NAD+ | cytosol | 1.-.-.- | ECMP02101710_RS03805 | -
Biotin sulfoxide reductase | d-biotin d-sulfoxide + H+ + NADPH -> Biotin + H2O + NADP+ | cytosol | 1.-.-.- | ECMP02101710_RS03805 | -
biotin-carboxyl-carrier-protein:carbon-dioxide ligase (ADP-forming) | Holocarboxylase (biotin covalent bound to Lys residue of apoC) + ATP + Bicarbonate -> ADP + Carboxybiotin-carboxyl-carrier protein + H+ + phosphate | cytosol | - | (unknown gene and ECMP02101710_RS05210 and ECMP02101710_RS22500 and ECMP02101710_RS05205) or WP_001408512.1 | -
Biotinidase (Biotin) | Biocytin + H2O -> Biotin + L-lysine | cytosol | 3.5.1.12 | WP_001301272.1 or ECMP02101710_RS01700 | -
Malonyl-CoA methyltransferase BioC | S-Adenosyl-L-methionine + Malonyl-CoA -> S-Adenosyl-L-homocysteine + Malonyl-CoA methyl ester | cytosol | 2.1.1.197 | - | -
Malonyl-CoA condensation catalyzed by FabH | H+ + Malonyl-[acyl-carrier protein] + Malonyl-CoA methyl ester -> 3-ketoglutaryl-ACP methyl ester + CO2 + CoA | cytosol | - | - | -
3-ketoacyl-ACP-reductase (FabG) | 3-ketoglutaryl-ACP methyl ester + H+ + NADPH -> 3-hydroxyglutaryl-ACP methyl ester + NADP+ | cytosol | - | - | -
3-hydroxyacyl-ACP-dehydratase (FabZ) | 3-hydroxyglutaryl-ACP methyl ester -> Enoylglutaryl-ACP methyl ester + H2O | cytosol | - | - | -
Enoyl-ACP-reductase (FabI) | Enoylglutaryl-ACP methyl ester + H+ + NADPH -> Glutaryl-ACP methyl ester + NADP+ | cytosol | - | - | -
Glutaryl-ACP condensation catalyzed by FabB or FabF | Glutaryl-ACP methyl ester + H+ + Malonyl-[acyl-carrier protein] -> 3-ketopimeloyl-ACP methyl ester + acyl carrier protein + CO2 | cytosol | - | - | -
3-ketoacyl-ACP-reductase (FabG) | 3-ketopimeloyl-ACP methyl ester + H+ + NADPH -> 3-hydroxypimeloyl-ACP methyl ester + NADP+ | cytosol | - | - | -
3-hydroxyacyl-ACP-dehydratase (FabZ) | 3-hydroxypimeloyl-ACP methyl ester -> Enoylpimeloyl-ACP methyl ester + H2O | cytosol | - | - | -
Enoyl-ACP-reductase (FabI) | Enoylpimeloyl-ACP methyl ester + H+ + NADPH -> NADP+ + Pimeloyl-ACP methyl ester | cytosol | - | - | -
Cleavage of ester from pimeloyl-ACP methyl ester (BioH) | H2O + Pimeloyl-ACP methyl ester -> H+ + methanol + Pimeloyl-ACP | cytosol | 3.1.1.85 | 1116064.3.4105_4.peg | -

Subsystem: Biotin metabolism